7120_Two-cell_model (extrevaro/CYANICA): Vitamin B6 metabolism
Organism: an organism or community that the file does not name
18 reactions and 10 genes.

reaction | equation | compartment | EC | gene rule | PMID
R00277: Pyridoxamine-5'-phosphate:oxygen oxidoreductase (deaminating) | H2O + O2 + Pyridoxamine phosphate ⇌ Hydrogen peroxide + NH3 + Pyridoxal phosphate | vegetative cell cytoplasm | 1.4.3.5 | all1248 | -
R00278: Pyridoxine 5-phosphate:oxygen oxidoreductase (deaminating) | O2 + Pyridoxine phosphate ⇌ Hydrogen peroxide + Pyridoxal phosphate | vegetative cell cytoplasm | 1.4.3.5 | all1248 | -
R01825: D-erythrose 4-phosphate:NAD+ oxidoreductase | H2O + NAD+ + D-Erythrose 4-phosphate → H+ + NADH + 4-Phospho-D-erythronate | vegetative cell cytoplasm | 1.2.1.72 | all2566 or all5062 or alr1095 | -
R04210: 4-phospho-D-erythronate:NAD+ 2-oxidoreductase | NAD+ + 4-Phospho-D-erythronate → H+ + NADH + 2-Oxo-3-hydroxy-4-phosphobutanoate | vegetative cell cytoplasm | 1.1.1.290 | alr1890 | -
R05085: O-Phospho-4-hydroxy-L-threonine:2-oxoglutarate aminotransferase | 2-Oxoglutarate + O-Phospho-4-hydroxy-L-threonine ⇌ L-Glutamate + 2-Oxo-3-hydroxy-4-phosphobutanoate | vegetative cell cytoplasm | 2.6.1.52 | all1683 | -
R05086: O-Phospho-4-hydroxy-L-threonine phospho-lyase (adding water) | H2O + O-Phospho-4-hydroxy-L-threonine ⇌ Pi + 4-Hydroxy-L-threonine | vegetative cell cytoplasm | 4.2.3.1 | all2072 or alr3293 | -
R05681: NAD-dependent threonine 4-phosphate dehydrogenase | NAD+ + O-Phospho-4-hydroxy-L-threonine → H+ + NADH + 2-Amino-3-oxo-4-phosphonooxybutyrate | vegetative cell cytoplasm | 1.1.1.262 | alr4755 | -
R07406: rxn05116 | 2-Amino-3-oxo-4-phosphonooxybutyrate → CO2 + 3-Amino-2-oxopropyl phosphate | vegetative cell cytoplasm | 1.1.1.262 | alr4755 | -
R05838: pyridoxine 5'-phosphate synthase | 1-Deoxy-D-xylulose 5-phosphate + 3-Amino-2-oxopropyl phosphate ⇌ 2 H2O + Pi + Pyridoxine phosphate | vegetative cell cytoplasm | 2.6.99.2 | all0218 | -
hR00277: R00277 | H2O + O2 + Pyridoxamine phosphate ⇌ Hydrogen peroxide + NH3 + Pyridoxal phosphate | heterocyst cytoplasm | 1.4.3.5 | all1248 | -
hR00278: R00278 | O2 + Pyridoxine phosphate ⇌ Hydrogen peroxide + Pyridoxal phosphate | heterocyst cytoplasm | 1.4.3.5 | all1248 | -
hR01825: R01825 | H2O + NAD+ + D-Erythrose 4-phosphate → H+ + NADH + 4-Phospho-D-erythronate | heterocyst cytoplasm | 1.2.1.72 | all2566 or all5062 or alr1095 | -
hR04210: R04210 | NAD+ + 4-Phospho-D-erythronate → H+ + NADH + 2-Oxo-3-hydroxy-4-phosphobutanoate | heterocyst cytoplasm | 1.1.1.290 | alr1890 | -
hR05085: R05085 | 2-Oxoglutarate + O-Phospho-4-hydroxy-L-threonine ⇌ L-Glutamate + 2-Oxo-3-hydroxy-4-phosphobutanoate | heterocyst cytoplasm | 2.6.1.52 | all1683 | -
hR05086: R05086 | H2O + O-Phospho-4-hydroxy-L-threonine ⇌ Pi + 4-Hydroxy-L-threonine | heterocyst cytoplasm | 4.2.3.1 | all2072 or alr3293 | -
hR05681: R05681 | NAD+ + O-Phospho-4-hydroxy-L-threonine → H+ + NADH + 2-Amino-3-oxo-4-phosphonooxybutyrate | heterocyst cytoplasm | 1.1.1.262 | alr4755 | -
hR07406: R07406 | 2-Amino-3-oxo-4-phosphonooxybutyrate → CO2 + 3-Amino-2-oxopropyl phosphate | heterocyst cytoplasm | 1.1.1.262 | alr4755 | -
hR05838: R05838 | 1-Deoxy-D-xylulose 5-phosphate + 3-Amino-2-oxopropyl phosphate ⇌ 2 H2O + Pi + Pyridoxine phosphate | heterocyst cytoplasm | 2.6.99.2 | all0218 | -

Genes: all1248, all2566, all5062, alr1095, alr1890, all1683, all2072, alr3293, alr4755, all0218